Citrate cycle (TCA cycle) in Saccharomyces cerevisiae S288C
Subsystem of Model Exported from COBRA Toolbox (hongzhonglu/yeast_GEM_multi_omics_analysis), a genome-scale metabolic model of Saccharomyces cerevisiae S288C. It holds 17 reactions and 23 genes.

- citrate ⇌ cis-aconitate + H2O in the cytoplasm. citrate to cis-aconitate(3-), cytoplasmic, encoded by ACO1 [YLR304C].
- cis-aconitate + H2O ⇌ isocitrate in the cytoplasm. cis-aconitate(3-) to isocitrate, encoded by ACO1 [YLR304C].
- isocitrate + NADP(+) ⇌ 2-oxoglutarate + CO2 + NADPH in the cytoplasm. isocitrate dehydrogenase (NADP), encoded by IDP2 [YLR174W].
- fumarate + H2O ⇌ (S)-malate in the cytoplasm. fumarase, cytoplasmic, encoded by FUM1 [YPL262W].
- (S)-malate + NAD ⇌ H+ + NADH + oxaloacetate in the cytoplasm. malate dehydrogenase, cytoplasmic, encoded by MDH2 [YOL126C].
- (S)-malate + NAD ⇌ H+ + NADH + oxaloacetate in the cytoplasm. malate dehydrogenase, peroxisomal, encoded by MDH3 [YDL078C].
- cis-aconitate + H2O ⇌ isocitrate in the cytoplasm. cis-aconitate(3-) to isocitrate, encoded by ACO1 [YLR304C].
- isocitrate + NAD → 2-oxoglutarate + CO2 + NADH in the cytoplasm. isocitrate dehydrogenase (NAD+), encoded by IDH1 [YNL037C] and IDH2 [YOR136W].
- 2-oxoglutarate + H+ + lipoamide → CO2 + S(8)-succinyldihydrolipoamide in the cytoplasm. oxoglutarate dehydrogenase (lipoamide), encoded by (KGD2 [YDR148C] and LPD1 [YFL018C] and KGD1 [YIL125W] and KGD4 [YFR049W]) or (KGD2 [YDR148C] and LPD1 [YFL018C] and KGD1 [YIL125W]).
- CoA + S(8)-succinyldihydrolipoamide → dihydrolipoamide + succinyl-CoA in the cytoplasm. oxoglutarate dehydrogenase (dihydrolipoamide S-succinyltransferase), encoded by (KGD2 [YDR148C] and LPD1 [YFL018C] and KGD1 [YIL125W] and KGD4 [YFR049W]) or (KGD2 [YDR148C] and LPD1 [YFL018C] and KGD1 [YIL125W]).
- ADP + phosphate + succinyl-CoA → ATP + CoA + succinate in the cytoplasm. succinate-CoA ligase (ADP-forming), encoded by LSC2 [YGR244C] and LSC1 [YOR142W].
- succinate + ubiquinone-6 ⇌ fumarate + ubiquinol-6 in the cytoplasm. succinate dehydrogenase (ubiquinone-6), encoded by (SDH4 [YDR178W] and SDH9 [YJL045W] and SDH3 [YKL141W] and SDH2 [YLL041C]) or (SDH4 [YDR178W] and SDH3 [YKL141W] and SDH1 [YKL148C] and SDH2 [YLL041C]) or (SHH4 [YLR164W] and SDH9 [YJL045W] and SDH3 [YKL141W] and SDH2 [YLL041C]).
- fumarate + H2O ⇌ (S)-malate in the cytoplasm. fumarase, encoded by FUM1 [YPL262W].
- (S)-malate + NAD ⇌ H+ + NADH + oxaloacetate in the cytoplasm. malate dehydrogenase, encoded by MDH1 [YKL085W].
- acetyl-CoA + H2O + oxaloacetate → citrate + CoA + H+ in the cytoplasm. citrate synthase, encoded by CIT1 [YNR001C] or CIT3 [YPR001W].
- citrate ⇌ cis-aconitate + H2O in the cytoplasm. citrate to cis-aconitate(3-), encoded by ACO1 [YLR304C].
- isocitrate + NADP(+) → 2-oxoglutarate + CO2 + NADPH in the cytoplasm. isocitrate dehydrogenase, encoded by IDP1 [YDL066W].